Cysteine and methionine metabolism - Shigella boydii Sb227 (serotype 4)
KEGG pathway sbo00270
Organism: Shigella boydii Sb227 (serotype 4) (Prokaryotes > Bacteria > Enterobacteria > Shigella)
The steps and any description are KEGG's general ones. This genome's genes are matched to them by orthology.
Class: Metabolism > Amino acid metabolism

Cysteine and methionine are sulfur-containing amino acids. Cysteine is synthesized from serine through different pathways in different organism groups. In bacteria and plants, cysteine is converted from serine (via acetylserine) by transfer of hydrogen sulfide. In animals, methionine-derived homocysteine is used as sulfur source and its condensation product with serine (cystathionine) is converted to cysteine. Cysteine is metabolized to pyruvate in multiple routes. Methionine is an essential amino acid, which animals cannot synthesize. In bacteria and plants, methionine is synthesized from aspartate. S-Adenosylmethionine (SAM), synthesized from methionine and ATP, is a methyl group donor in many important transfer reactions including DNA methylation for regulation of gene expression. SAM may also be used to regenerate methionine in the methionine salvage pathway.

Methionine biosynthesis, aspartate => homoserine => methionine (module M00017, complete in this genome)
(1) L-Aspartate => 4-Phospho-L-aspartate. ATP + L-Aspartate <=> ADP + 4-Phospho-L-aspartate (R00480, EC 2.7.2.4). Catalysed by aspartate kinase: lysC (SBO_4052); bifunctional aspartokinase / homoserine dehydrogenase 1: thrA (SBO_0001); bifunctional aspartokinase / homoserine dehydrogenase 2: metL (SBO_3960).
(2) 4-Phospho-L-aspartate => L-Aspartate 4-semialdehyde. L-Aspartate 4-semialdehyde + Orthophosphate + NADP+ <=> 4-Phospho-L-aspartate + NADPH + H+ (R02291, EC 1.2.1.11). Catalysed by aspartate-semialdehyde dehydrogenase: asd (SBO_3431).
(3) L-Aspartate 4-semialdehyde <=> L-Homoserine. L-Homoserine + NAD+ <=> L-Aspartate 4-semialdehyde + NADH + H+ (R01773, EC 1.1.1.3). Catalysed by bifunctional aspartokinase / homoserine dehydrogenase 1: thrA; bifunctional aspartokinase / homoserine dehydrogenase 2: metL. Alternatively: L-Homoserine + NADP+ <=> L-Aspartate 4-semialdehyde + NADPH + H+ (R01775, EC 1.1.1.3). Catalysed by bifunctional aspartokinase / homoserine dehydrogenase 1: thrA; bifunctional aspartokinase / homoserine dehydrogenase 2: metL.
(4) L-Homoserine <=> O-Succinyl-L-homoserine. Succinyl-CoA + L-Homoserine <=> CoA + O-Succinyl-L-homoserine (R01777, EC 2.3.1.46). Catalysed by homoserine O-succinyltransferase/O-acetyltransferase: metA (SBO_4033).
(5) O-Succinyl-L-homoserine => L-Cystathionine. O-Succinyl-L-homoserine + L-Cysteine <=> L-Cystathionine + Succinate (R03260, EC 2.5.1.48). Catalysed by cystathionine gamma-synthase: metB (SBO_3959).
(6) From the product of step 3: L-Homoserine => O-Phospho-L-homoserine. ATP + L-Homoserine <=> ADP + O-Phospho-L-homoserine (R01771, EC 2.7.1.39). Catalysed by homoserine kinase: thrB (SBO_0002).
(7) O-Phospho-L-homoserine => L-Cystathionine. Reaction R13363. No gene is listed for this step.
(8) L-Cystathionine => L-Homocysteine. L-Cystathionine + H2O <=> L-Homocysteine + Ammonia + Pyruvate (R01286, EC 4.4.1.13). Catalysed by cysteine-S-conjugate beta-lyase: metC (SBO_3002); cysteine-S-conjugate beta-lyase: malY (SBO_1512), SBO_2704.
(9) L-Homocysteine => L-Methionine. 5-Methyltetrahydrofolate + L-Homocysteine <=> Tetrahydrofolate + L-Methionine (R00946, EC 2.1.1.13). Catalysed by 5-methyltetrahydrofolate--homocysteine methyltransferase: metH (SBO_4040). Alternatively: 5-Methyltetrahydropteroyltri-L-glutamate + L-Homocysteine <=> Tetrahydropteroyltri-L-glutamate + L-Methionine (R04405, EC 2.1.1.14). Catalysed by 5-methyltetrahydropteroyltriglutamate--homocysteine methyltransferase: metE (SBO_3841).

Cysteine biosynthesis, serine => cysteine (module M00021, complete in this genome)
(1) L-Serine <=> O-Acetyl-L-serine. L-Serine + Acetyl-CoA <=> O-Acetyl-L-serine + CoA (R00586, EC 2.3.1.30). Catalysed by serine O-acetyltransferase: cysE (SBO_3613).
(2) O-Acetyl-L-serine + Hydrogen sulfide => L-Cysteine. O-Acetyl-L-serine + Hydrogen sulfide <=> L-Cysteine + Acetate (R00897, EC 2.5.1.47). Catalysed by cysteine synthase: cysK (SBO_2438).

Cysteine biosynthesis, methionine => cysteine (module M00609, partly present)
(1) L-Methionine => S-Adenosyl-L-methionine. Orthophosphate + Diphosphate + S-Adenosyl-L-methionine <=> ATP + L-Methionine + H2O (R00177, EC 2.5.1.6). Catalysed by S-adenosylmethionine synthetase: metK (SBO_3048).
(2) S-Adenosyl-L-methionine => S-Adenosyl-L-homocysteine. Reaction R10404. No gene is listed for this step.
(3) S-Adenosyl-L-homocysteine => S-Ribosyl-L-homocysteine. S-Adenosyl-L-homocysteine + H2O <=> S-Ribosyl-L-homocysteine + Adenine (R00194, EC 3.2.2.9). Catalysed by adenosylhomocysteine nucleosidase: pfs (SBO_0148).
(4) S-Ribosyl-L-homocysteine => L-Homocysteine. S-Ribosyl-L-homocysteine <=> (S)-4,5-Dihydroxypentane-2,3-dione + L-Homocysteine (R01291, EC 4.4.1.21). Catalysed by S-ribosylhomocysteine lyase: ygaG (SBO_2830).
(5) L-Homocysteine => L-Cystathionine. Reaction R10305. No gene is listed for this step.
(6) L-Cystathionine <=> L-Cysteine. Reaction R01001. No gene is listed for this step.

Further reactions
* S-Adenosyl-L-methionine => S-Adenosylmethioninamine. S-Adenosyl-L-methionine + H+ <=> S-Adenosylmethioninamine + CO2 (R00178, EC 4.1.1.50). Catalysed by S-adenosylmethionine decarboxylase: speD (SBO_0109).
* S-Adenosylmethioninamine => 5'-Methylthioadenosine. S-Adenosylmethioninamine + Putrescine <=> 5'-Methylthioadenosine + Spermidine (R01920, EC 2.5.1.16). Catalysed by spermidine synthase: speE (SBO_0110).
* 5'-Methylthioadenosine => 5-Methylthio-D-ribose. 5'-Methylthioadenosine + H2O <=> Adenine + 5-Methylthio-D-ribose (R01401, EC 3.2.2.9). Catalysed by adenosylhomocysteine nucleosidase: pfs.
* 5'-Methylthioadenosine => S-Methyl-5-thio-D-ribose 1-phosphate. 5'-Methylthioadenosine + Orthophosphate <=> Adenine + S-Methyl-5-thio-D-ribose 1-phosphate (R01402, EC 2.4.2.28). Catalysed by purine-nucleoside/S-methyl-5'-thioadenosine phosphorylase / adenosine deaminase: yfiH (SBO_2628).
* 4-Methylthio-2-oxobutanoic acid => L-Methionine. 4-Methylthio-2-oxobutanoic acid + L-Glutamate <=> L-Methionine + 2-Oxoglutarate (R07396, EC 2.6.1.57). Catalysed by aromatic-amino-acid transaminase: tyrB (SBO_4063).
* S-Adenosyl-L-methionine => S-Adenosyl-L-homocysteine. S-Adenosyl-L-methionine + DNA cytosine <=> S-Adenosyl-L-homocysteine + 5-Methylcytosine in DNA (R04858, EC 2.1.1.37). Catalysed by DNA (cytosine-5)-methyltransferase 1: dcm (SBO_1047).
* L-Homoserine => O-Acetyl-L-homoserine. Acetyl-CoA + L-Homoserine <=> CoA + O-Acetyl-L-homoserine (R01776, EC 2.3.1.31). Catalysed by homoserine O-succinyltransferase/O-acetyltransferase: metA.
* O-Acetyl-L-homoserine => L-Homocysteine. O-Acetyl-L-homoserine + Thiosulfate + Thioredoxin + H+ <=> L-Homocysteine + Sulfite + Thioredoxin disulfide + Acetate (R02026). Catalysed by cystathionine gamma-synthase: metB.
* O-Acetyl-L-homoserine => L-Cystathionine. O-Acetyl-L-homoserine + L-Cysteine <=> L-Cystathionine + Acetate (R03217, EC 2.5.1.48). Catalysed by cystathionine gamma-synthase: metB.
* O-Succinyl-L-homoserine => 2-Oxobutanoate. O-Succinyl-L-homoserine + H2O <=> 2-Oxobutanoate + Succinate + Ammonia (R00999, EC 2.5.1.48). Catalysed by cystathionine gamma-synthase: metB.
* 2-Oxobutanoate <=> (S)-2-Aminobutanoate. (S)-2-Aminobutanoate + 2-Oxoglutarate <=> 2-Oxobutanoate + L-Glutamate (R10991, EC 2.6.1.42). Catalysed by branched-chain amino acid aminotransferase: ilvE (SBO_3781).
* (S)-2-Aminobutanoate => gamma-L-Glutamyl-L-2-aminobutyrate. ATP + L-Glutamate + (S)-2-Aminobutanoate <=> ADP + Orthophosphate + gamma-L-Glutamyl-L-2-aminobutyrate (R10993, EC 6.3.2.2). Catalysed by glutamate---cysteine ligase: gshA (SBO_2829).
* gamma-L-Glutamyl-L-2-aminobutyrate => Ophthalmate. ATP + gamma-L-Glutamyl-L-2-aminobutyrate + Glycine <=> ADP + Orthophosphate + Ophthalmate (R10994, EC 6.3.2.3). Catalysed by glutathione synthase: gshB (SBO_3043).
* O-Succinyl-L-homoserine => L-Homocysteine. O-Succinyl-L-homoserine + Hydrogen sulfide <=> L-Homocysteine + Succinate (R01288, EC 2.5.1.48). Catalysed by cystathionine gamma-synthase: metB.
* L-Cysteine <=> Pyruvate. L-Cysteine + H2O <=> Hydrogen sulfide + Pyruvate + Ammonia (R00782, EC 4.4.1.13). Catalysed by cysteine-S-conjugate beta-lyase: metC; cysteine-S-conjugate beta-lyase: malY, SBO_2704.
* 3-Sulfino-L-alanine => 3-Sulfinylpyruvate. 3-Sulfino-L-alanine + 2-Oxoglutarate <=> 3-Sulfinylpyruvate + L-Glutamate (R02619, EC 2.6.1.1). Catalysed by aspartate aminotransferase: aspC (SBO_2219).
* Mercaptopyruvate => Pyruvate. Mercaptopyruvate + Thioredoxin <=> Hydrogen sulfide + Pyruvate + Thioredoxin disulfide (R03105, EC 2.8.1.2). Catalysed by thiosulfate/3-mercaptopyruvate sulfurtransferase: sseA (SBO_2545).
* L-Cysteine <=> Mercaptopyruvate. L-Cysteine + 2-Oxoglutarate <=> Mercaptopyruvate + Glutamate (R00896, EC 2.6.1.1). Catalysed by aspartate aminotransferase: aspC.
* L-Cysteate <=> 3-Sulfopyruvate. L-Cysteate + 2-Oxoglutarate <=> 3-Sulfopyruvate + L-Glutamate (R02433, EC 2.6.1.1). Catalysed by aspartate aminotransferase: aspC.
* L-Cysteine <=> D-Cysteine (R00903, EC 5.1.1.10). Catalysed by amino-acid racemase: ygeA (SBO_2732).
* D-Cysteine => Pyruvate. D-Cysteine + H2O <=> Hydrogen sulfide + Ammonia + Pyruvate (R01874, EC 4.4.1.15). Catalysed by D-cysteine desulfhydrase: yedO (SBO_1087).
* L-Cystine => Thiocysteine. L-Cystine + H2O <=> Pyruvate + Ammonia + Thiocysteine (R02408, EC 4.4.1.13). Catalysed by cysteine-S-conjugate beta-lyase: metC; cysteine-S-conjugate beta-lyase: malY, SBO_2704.
* L-Serine => Dehydroalanine. L-Serine <=> Dehydroalanine + H2O (R00590, EC 4.3.1.17). Catalysed by L-serine dehydratase: sdaB (SBO_2678), SBO_2977, sdaA (SBO_1270).
* O-Phospho-L-serine <=> 3-Phosphonooxypyruvate. O-Phospho-L-serine + 2-Oxoglutarate <=> 3-Phosphonooxypyruvate + L-Glutamate (R04173, EC 2.6.1.52). Catalysed by phosphoserine aminotransferase: serC (SBO_2193).
* 3-Phosphonooxypyruvate <=> 3-Phospho-D-glycerate. 3-Phospho-D-glycerate + NAD+ <=> 3-Phosphonooxypyruvate + NADH + H+ (R01513, EC 1.1.1.95). Catalysed by D-3-phosphoglycerate dehydrogenase / 2-oxoglutarate reductase: SBO_2700, serA (SBO_3080).
* O-Phospho-L-serine => L-Cysteine. O-Phospho-L-serine + Hydrogen sulfide <=> L-Cysteine + Orthophosphate (R07274, EC 2.5.1.47). Catalysed by cysteine synthase: cysK.
* O-Acetyl-L-serine => S-Sulfo-L-cysteine. O-Acetyl-L-serine + Thiosulfate <=> S-Sulfo-L-cysteine + Acetate (R03132, EC 2.5.1.144). Catalysed by S-sulfo-L-cysteine synthase (O-acetyl-L-serine-dependent): cysM (SBO_2446).
* L-Methionine S-oxide => L-Methionine. L-Methionine + Thioredoxin disulfide + H2O <=> L-Methionine S-oxide + Thioredoxin (R02025, EC 1.8.4.14). Catalysed by L-methionine (R)-S-oxide reductase: SBO_1247.
* (2R)-3-Sulfolactate <=> 3-Sulfopyruvate. (2R)-3-Sulfolactate + NAD+ <=> 3-Sulfopyruvate + NADH + H+ (R07136, EC 1.1.1.37). Catalysed by malate dehydrogenase: mdh (SBO_3153).

Modules complete in this genome
* Cysteine biosynthesis, serine => cysteine (M00021)
* Methionine biosynthesis, aspartate => homoserine => methionine (M00017)
